# Metabolic pathways - Gordonia jinghuaiqii (part 7 of 9)
KEGG pathway gji01100
Organism: Gordonia jinghuaiqii (Prokaryotes > Bacteria > Actinomycetota > Gordonia)
Projected from a reference pathway through KEGG orthologs, so not all of it need apply to this organism.

Further reactions:
  Pyruvate <=> Acetate. Pyruvate + Ubiquinone + H2O <=> Acetate + Ubiquinol + CO2 (R03145, EC 1.2.5.1). Catalysed by pyruvate dehydrogenase (quinone): poxB (H1R19_13420).
  L-Cysteine + [Enzyme]-cysteine <=> [Enzyme]-S-sulfanylcysteine. [Enzyme]-cysteine + L-Cysteine <=> [Enzyme]-S-sulfanylcysteine + L-Alanine (R07460, EC 2.8.1.7). Catalysed by cysteine desulfurase: H1R19_15795.
  3-Sulfino-L-alanine <=> Hypotaurine. 3-Sulfino-L-alanine <=> Hypotaurine + CO2 (R02466, EC 4.1.1.15). Catalysed by glutamate decarboxylase: H1R19_01815, H1R19_09700.
  Taurine <=> L-Cysteate. L-Cysteate <=> Taurine + CO2 (R01682, EC 4.1.1.15). Catalysed by glutamate decarboxylase: H1R19_01815, H1R19_09700.
  Phosphoenolpyruvate <=> Pyruvate. Nucleoside triphosphate + Pyruvate <=> NDP + Phosphoenolpyruvate (R02320, EC 2.7.1.40). Catalysed by pyruvate kinase: pyk, H1R19_15295.
  Phosphoenolpyruvate <=> Enolpyruvoyl-2-diphospho-5'-guanosine. Phosphoenolpyruvate + GTP <=> Enolpyruvoyl-2-diphospho-5'-guanosine + Diphosphate (R12646, EC 2.7.7.105). Catalysed by 2-phospho-L-lactate/phosphoenolpyruvate guanylyltransferase: H1R19_15585.
  Enolpyruvoyl-2-diphospho-5'-guanosine <=> Dehydro coenzyme F420-0. Enolpyruvoyl-2-diphospho-5'-guanosine + 7,8-Didemethyl-8-hydroxy-5-deazariboflavin <=> GMP + Dehydro coenzyme F420-0 (R12648, EC 2.7.8.28). Catalysed by LPPG:FO 2-phospho-L-lactate transferase: H1R19_16010.
  Dehydro coenzyme F420-0 <=> Coenzyme F420-0. Coenzyme F420-0 + FMN <=> Dehydro coenzyme F420-0 + Reduced FMN (R12720, EC 1.3.8.17). Catalysed by dehydro coenzyme F420 reductase / coenzyme F420-0:L-glutamate ligase / coenzyme F420-1:gamma-L-glutamate ligase: H1R19_16015.
  Oxaloacetate <=> L-Aspartate. L-Aspartate + H2O + Oxygen <=> Oxaloacetate + Ammonia + Hydrogen peroxide (R00357, EC 1.4.3.16). Catalysed by L-aspartate oxidase: nadB.
  2-Oxoglutarate <=> Succinyl-CoA. 2-Oxoglutarate + CoA + NAD+ <=> Succinyl-CoA + CO2 + NADH + H+ (R08549, EC 1.2.1.105). Catalysed by dihydrolipoyl dehydrogenase: lpdA; multifunctional 2-oxoglutarate metabolism enzyme: H1R19_09155.
  D-Glutamate <=> D-Glutamine. D-Glutamine + H2O <=> D-Glutamate + Ammonia (R01579, EC 3.5.1.2). Catalysed by glutaminase: glsA; phosphoribosylformylglycinamidine synthase subunit PurQ / glutaminase: purQ.
  (3S)-Citramalyl-CoA <=> (S)-2-Methylmalate. Succinyl-CoA + (S)-2-Methylmalate <=> Succinate + (3S)-Citramalyl-CoA (R03154, EC 2.8.3.22). Catalysed by itaconate CoA-transferase: H1R19_01490, H1R19_22005.
  Lanosterol <=> 4,4-Dimethyl-5alpha-cholesta-8,14,24-trien-3beta-ol. Lanosterol + 6 Reduced ferredoxin + 6 H+ + 3 Oxygen <=> 4,4-Dimethyl-5alpha-cholesta-8,14,24-trien-3beta-ol + Formate + 6 Oxidized ferredoxin + 4 H2O (R12323, EC 1.14.15.36). Catalysed by sterol 14alpha-demethylase: H1R19_18145.
  5'-Methylthioadenosine <=> 5'-S-Methyl-5'-thioinosine. 5'-Methylthioadenosine + H2O <=> 5'-S-Methyl-5'-thioinosine + Ammonia (R09660, EC 3.5.4.31). Catalysed by 5-methylthioadenosine/S-adenosylhomocysteine deaminase: H1R19_22125.
  2-Methylpropanoyl-CoA <=> 2-Methylprop-2-enoyl-CoA. 2-Methylpropanoyl-CoA + Acceptor <=> 2-Methylprop-2-enoyl-CoA + Reduced acceptor (R02661, EC 1.3.8.5, 1.3.8.7). Catalysed by acyl-CoA dehydrogenase: H1R19_01475, H1R19_03855, H1R19_06015, H1R19_06205, H1R19_08135, H1R19_16745, H1R19_18080, H1R19_18270, H1R19_19260, H1R19_21560, H1R19_21915, H1R19_22915; short-chain 2-methylacyl-CoA dehydrogenase: H1R19_06705.
  2-Methylprop-2-enoyl-CoA <=> (S)-3-Hydroxyisobutyryl-CoA. 2-Methylprop-2-enoyl-CoA + H2O <=> (S)-3-Hydroxyisobutyryl-CoA (R04224, EC 4.2.1.17). Catalysed by enoyl-CoA hydratase: H1R19_03865, H1R19_15870, H1R19_20035; 3-hydroxyacyl-CoA dehydrogenase / enoyl-CoA hydratase / 3-hydroxybutyryl-CoA epimerase: H1R19_21450.
  (S)-3-Hydroxyisobutyrate <=> (S)-Methylmalonate semialdehyde. (S)-3-Hydroxyisobutyrate + NAD+ <=> (S)-Methylmalonate semialdehyde + NADH + H+ (R05066, EC 1.1.1.31). Catalysed by 3-hydroxyisobutyrate dehydrogenase: H1R19_07035, mmsB (H1R19_18500).
  (S)-Methylmalonate semialdehyde <=> Propanoyl-CoA. (S)-Methylmalonate semialdehyde + CoA + NAD+ <=> Propanoyl-CoA + CO2 + NADH + H+ (R00935, EC 1.2.1.27). Catalysed by malonate-semialdehyde dehydrogenase (acetylating) / methylmalonate-semialdehyde dehydrogenase: H1R19_18510.
  (S)-Methylmalonate semialdehyde <=> Methylmalonate. (S)-Methylmalonate semialdehyde + NAD+ + H2O <=> Methylmalonate + NADH + H+ (R03869, EC 1.2.1.3). Catalysed by aldehyde dehydrogenase (NAD+): H1R19_00420, H1R19_02850, H1R19_03215, H1R19_04230, H1R19_06275, H1R19_06635, H1R19_07780, H1R19_18165, H1R19_18245, H1R19_19945, H1R19_21120.
  2-Methylpropanoyl-CoA <=> [Dihydrolipoyllysine-residue (2-methylpropanoyl)transferase] S-(2-methylpropanoyl)dihydrolipoyllysine. 2-Methylpropanoyl-CoA + Enzyme N6-(dihydrolipoyl)lysine <=> CoA + [Dihydrolipoyllysine-residue (2-methylpropanoyl)transferase] S-(2-methylpropanoyl)dihydrolipoyllysine (R02662, EC 2.3.1.168). Catalysed by 2-oxoisovalerate dehydrogenase E2 component (dihydrolipoyl transacylase): H1R19_17430.
  2-Phenylacetamide <=> Phenylacetic acid. 2-Phenylacetamide + H2O <=> Phenylacetic acid + Ammonia (R02540, EC 3.5.1.4). Catalysed by amidase: H1R19_02945, H1R19_17465, H1R19_21830, H1R19_22110.
  Phenylacetic acid <=> Phenylacetaldehyde. Phenylacetaldehyde + NAD+ + H2O <=> Phenylacetic acid + NADH + H+ (R02536, EC 1.2.1.39). Catalysed by phenylacetaldehyde dehydrogenase: H1R19_18055.
  3-Fumarylpyruvate <=> Fumarate + Pyruvate. 3-Fumarylpyruvate + H2O <=> Fumarate + Pyruvate (R01085, EC 3.7.1.5). Catalysed by acylpyruvate hydrolase: H1R19_06660.
  L-Phenylalanine <=> 2-Phenylacetamide. L-Phenylalanine + Oxygen <=> 2-Phenylacetamide + CO2 (R00698, EC 1.11.1.21). Catalysed by catalase-peroxidase: katG (H1R19_13085), katG (H1R19_19645).
  4-Hydroxyphenylacetaldehyde <=> 4-Hydroxyphenylacetate. 4-Hydroxyphenylacetaldehyde + NAD+ + H2O <=> 4-Hydroxyphenylacetate + NADH + H+ (R02695, EC 1.2.1.39). Catalysed by phenylacetaldehyde dehydrogenase: H1R19_18055.
  4-Hydroxyphenylacetate <=> 3,4-Dihydroxyphenylacetate. 4-Hydroxyphenylacetate + Oxygen + NADH + H+ <=> 3,4-Dihydroxyphenylacetate + NAD+ + H2O (R02698, EC 1.14.14.9). Catalysed by 4-hydroxyphenylacetate 3-monooxygenase: H1R19_06615, H1R19_07500.
  Mandelonitrile <=> Prunasin. Prunasin + H2O <=> Mandelonitrile + D-Glucose (R02558, EC 3.2.1.21). Catalysed by beta-glucosidase: H1R19_07060.
  Prunasin <=> Amygdalin. Prunasin + D-Glucose <=> Amygdalin + H2O (R02985, EC 3.2.1.21). Catalysed by beta-glucosidase: H1R19_07060.
  Quercetin <=> Isoquercitrin. Isoquercitrin + H2O <=> Quercetin + beta-D-Glucose (R13065, EC 3.2.1.21). Catalysed by beta-glucosidase: H1R19_07060.
  4-Coumaryl alcohol <=> p-Hydroxyphenyl lignin (R04007, EC 1.11.1.21). Catalysed by catalase-peroxidase: katG.
  Coniferyl alcohol <=> Guaiacyl lignin (R02596, EC 1.11.1.21). Catalysed by catalase-peroxidase: katG.
  Sinapyl alcohol <=> Syringyl lignin (R03919, EC 1.11.1.21). Catalysed by catalase-peroxidase: katG.
  Itaconate <=> Itaconyl-CoA. ATP + Itaconate + CoA <=> ADP + Orthophosphate + Itaconyl-CoA (R02404, EC 6.2.1.5). Catalysed by succinyl-CoA synthetase alpha subunit: sucD; succinyl-CoA synthetase beta subunit: sucC.
  Itaconate <=> Itaconyl-CoA. Succinyl-CoA + Itaconate <=> Succinate + Itaconyl-CoA (R02407, EC 2.8.3.-). Catalysed by itaconate CoA-transferase: H1R19_01490, H1R19_22005.
  D-Fructose 6-phosphate <=> D-Fructose 1,6-bisphosphate. Diphosphate + D-Fructose 6-phosphate <=> Orthophosphate + D-Fructose 1,6-bisphosphate (R00764, EC 2.7.1.90). Catalysed by ATP-dependent phosphofructokinase / diphosphate-dependent phosphofructokinase: H1R19_15730.
  GTP <=> GMP. GTP + H2O <=> GMP + Diphosphate (R00426, EC 3.6.1.9). Catalysed by nucleoside triphosphate diphosphatase: H1R19_07585.
  GTP <=> Guanosine 3'-diphosphate 5'-triphosphate. ATP + GTP <=> AMP + Guanosine 3'-diphosphate 5'-triphosphate (R00429, EC 2.7.6.5). Catalysed by GTP diphosphokinase / guanosine-3',5'-bis(diphosphate) 3'-diphosphatase: H1R19_11145.
  Guanosine 3'-diphosphate 5'-triphosphate <=> Guanosine 3',5'-bis(diphosphate). Guanosine 3'-diphosphate 5'-triphosphate + H2O <=> Guanosine 3',5'-bis(diphosphate) + Orthophosphate (R03409, EC 3.6.1.11, 3.6.1.40). Catalysed by exopolyphosphatase / guanosine-5'-triphosphate,3'-diphosphate pyrophosphatase: H1R19_04425, H1R19_07640.
  Guanosine 3',5'-bis(diphosphate) <=> GDP. Guanosine 3',5'-bis(diphosphate) + H2O <=> GDP + Diphosphate (R00336, EC 3.1.7.2). Catalysed by GTP diphosphokinase / guanosine-3',5'-bis(diphosphate) 3'-diphosphatase: H1R19_11145.
  GDP <=> GTP. GTP + Pyruvate <=> GDP + Phosphoenolpyruvate (R00430, EC 2.7.1.40). Catalysed by pyruvate kinase: pyk, H1R19_15295.
  GTP <=> 3',5'-Cyclic GMP. GTP <=> 3',5'-Cyclic GMP + Diphosphate (R00434, EC 4.6.1.1). Catalysed by adenylate cyclase: H1R19_02315, H1R19_05560, H1R19_21465.
  Guanosine <=> Guanine. Guanosine + H2O <=> Guanine + D-Ribose (R01677, EC 3.2.2.1). Catalysed by purine nucleosidase: H1R19_11665.
  Guanine <=> GMP. GMP + Diphosphate <=> Guanine + 5-Phospho-alpha-D-ribose 1-diphosphate (R01229, EC 2.4.2.8). Catalysed by hypoxanthine phosphoribosyltransferase: hpt (H1R19_19020).
  Xanthosine <=> Xanthine. Xanthosine + H2O <=> Xanthine + D-Ribose (R02143, EC 3.2.2.1). Catalysed by purine nucleosidase: H1R19_11665.
  Xanthine <=> Xanthosine 5'-phosphate. Xanthosine 5'-phosphate + Diphosphate <=> Xanthine + 5-Phospho-alpha-D-ribose 1-diphosphate (R02142, EC 2.4.2.8). Catalysed by hypoxanthine phosphoribosyltransferase: hpt.
  Xanthosine 5'-phosphate <=> Xanthosine. Xanthosine 5'-phosphate + H2O <=> Xanthosine + Orthophosphate (R02719, EC 3.1.3.5). Catalysed by 5'-nucleotidase: H1R19_08860.
  Xanthosine <=> Xanthine. Xanthosine + Orthophosphate <=> Xanthine + alpha-D-Ribose 1-phosphate (R02297, EC 2.4.2.1). Catalysed by purine-nucleoside phosphorylase: H1R19_08650.
  dGTP <=> dGMP. dGTP + H2O <=> dGMP + Diphosphate (R01855, EC 3.6.1.-). Catalysed by XTP/dITP diphosphohydrolase: rdgB (H1R19_09500).
  dGTP <=> Deoxyguanosine. dGTP + H2O <=> Deoxyguanosine + Triphosphate (R01856, EC 3.1.5.1). Catalysed by dGTPase: H1R19_15250.
  Deoxyguanosine <=> dGMP. dGMP + H2O <=> Deoxyguanosine + Orthophosphate (R01968, EC 3.1.3.5). Catalysed by 5'-nucleotidase: H1R19_08860.
  Deoxyguanosine <=> Guanine. Deoxyguanosine + Orthophosphate <=> Guanine + 2-Deoxy-D-ribose 1-phosphate (R01969, EC 2.4.2.1). Catalysed by purine-nucleoside phosphorylase: H1R19_08650.
  Dihydrofolate <=> Folate. Dihydrofolate + NAD+ <=> Folate + NADH + H+ (R02235, EC 1.5.1.3). Catalysed by dihydrofolate reductase: H1R19_10485.
  Folate <=> Tetrahydrofolate. Tetrahydrofolate + 2 NAD+ <=> Folate + 2 NADH + 2 H+ (R00937, EC 1.5.1.3). Catalysed by dihydrofolate reductase: H1R19_10485.
  Tetrahydrofolate <=> 10-Formyltetrahydrofolate. 10-Formyltetrahydrofolate + H2O <=> Formate + Tetrahydrofolate (R00944, EC 3.5.1.10). Catalysed by formyltetrahydrofolate deformylase: purU (H1R19_03385).
  Folinic acid <=> 5,10-Methenyltetrahydrofolate. ATP + Folinic acid + H+ <=> ADP + Orthophosphate + 5,10-Methenyltetrahydrofolate (R02301, EC 6.3.3.2). Catalysed by 5-formyltetrahydrofolate cyclo-ligase: H1R19_06970.
  Tetrahydrofolate <=> 10-Formyltetrahydrofolate. L-Methionyl-tRNA + 10-Formyltetrahydrofolate <=> Tetrahydrofolate + N-Formylmethionyl-tRNA (R03940, EC 2.1.2.9). Catalysed by methionyl-tRNA formyltransferase: H1R19_11335.
  Tetrahydrofolate <=> 5,10-Methenyltetrahydrofolate. 5'-Phosphoribosylglycinamide + 5,10-Methenyltetrahydrofolate + H2O <=> 5'-Phosphoribosyl-N-formylglycinamide + Tetrahydrofolate (R04326, EC 2.1.2.2). Catalysed by phosphoribosylglycinamide formyltransferase 1: H1R19_06740.
  Folate <=> Tetrahydrofolate. Tetrahydrofolate + 2 NADP+ <=> Folate + 2 NADPH + 2 H+ (R00940, EC 1.5.1.3). Catalysed by dihydrofolate reductase: H1R19_10485.
  Dihydrofolate <=> Folate. Dihydrofolate + NADP+ <=> Folate + NADPH + H+ (R02236, EC 1.5.1.3). Catalysed by dihydrofolate reductase: H1R19_10485.
  L-Methionine <=> Methanethiol. O-Acetyl-L-homoserine + Methanethiol <=> L-Methionine + Acetate (R00651, EC 2.5.1.49). Catalysed by O-acetylhomoserine (thiol)-lyase: H1R19_08440.
  Thiosulfate <=> Sulfite. Thiosulfate + Cyanide ion <=> Sulfite + Thiocyanate (R01931, EC 2.8.1.1). Catalysed by thiosulfate/3-mercaptopyruvate sulfurtransferase: H1R19_08905, H1R19_10910, H1R19_18630, H1R19_19960.
  Adenylyl sulfate <=> P1,P4-Bis(5'-adenosyl)tetraphosphate. Adenylyl sulfate + ATP <=> Sulfate + P1,P4-Bis(5'-adenosyl)tetraphosphate (R01618, EC 2.7.7.53). Catalysed by ATP adenylyltransferase: H1R19_11045.
  AMP <=> Adenosine. ATP + Adenosine <=> ADP + AMP (R00185, EC 2.7.1.20). Catalysed by adenosine kinase: H1R19_14790.
  Adenosine <=> Adenine. Adenosine + H2O <=> Adenine + D-Ribose (R01245, EC 3.2.2.1). Catalysed by purine nucleosidase: H1R19_11665.
  Adenosine <=> Adenine. Adenosine + Orthophosphate <=> Adenine + alpha-D-Ribose 1-phosphate (R01561, EC 2.4.2.1). Catalysed by purine-nucleoside phosphorylase: H1R19_08650; purine-nucleoside/S-methyl-5'-thioadenosine phosphorylase / adenosine deaminase: pgeF.
  AMP <=> Adenine. AMP + Diphosphate <=> Adenine + 5-Phospho-alpha-D-ribose 1-diphosphate (R00190, EC 2.4.2.7). Catalysed by adenine phosphoribosyltransferase: H1R19_11140.
  P1,P4-Bis(5'-adenosyl)tetraphosphate <=> ADP. ADP + ATP <=> Orthophosphate + P1,P4-Bis(5'-adenosyl)tetraphosphate (R00126, EC 2.7.7.53). Catalysed by ATP adenylyltransferase: H1R19_11045.
  ATP <=> AMP. ATP + H2O <=> AMP + Diphosphate (R00087, EC 3.6.1.9). Catalysed by nucleoside triphosphate diphosphatase: H1R19_07585.
  ATP <=> 3',5'-Cyclic AMP. ATP <=> 3',5'-Cyclic AMP + Diphosphate (R00089, EC 4.6.1.1). Catalysed by adenylate cyclase: H1R19_02315, H1R19_05560, H1R19_21465.
  3',5'-Cyclic AMP <=> AMP. 3',5'-Cyclic AMP + H2O <=> AMP (R00191, EC 3.1.4.53). Catalysed by 3',5'-cyclic-AMP phosphodiesterase: H1R19_21705.
  dATP <=> dADP. dATP + Pyruvate <=> dADP + Phosphoenolpyruvate (R01138, EC 2.7.1.40). Catalysed by pyruvate kinase: pyk, H1R19_15295.
  dADP <=> dAMP. ATP + dAMP <=> ADP + dADP (R01547, EC 2.7.4.3). Catalysed by adenylate kinase: H1R19_17505.
  dAMP <=> Deoxyadenosine. dAMP + H2O <=> Deoxyadenosine + Orthophosphate (R02088, EC 3.1.3.5). Catalysed by 5'-nucleotidase: H1R19_08860.
  Deoxyadenosine <=> Deoxyinosine. Deoxyadenosine + H2O <=> Deoxyinosine + Ammonia (R02556, EC 3.5.4.4). Catalysed by adenosine deaminase: H1R19_08620.
  Deoxyadenosine <=> Adenine. Deoxyadenosine + Orthophosphate <=> Adenine + 2-Deoxy-D-ribose 1-phosphate (R02557, EC 2.4.2.1). Catalysed by purine-nucleoside phosphorylase: H1R19_08650.
  Dimethyl sulfone <=> Methanesulfonic acid. Dimethyl sulfone + 2 Reduced FMN + 2 Oxygen <=> Methanesulfonic acid + Formaldehyde + 2 FMN + 2 H2O (R10203, EC 1.14.14.35). Catalysed by dimethylsulfone monooxygenase: sfnG (H1R19_07680).
  Methanesulfonic acid <=> Sulfite. Methanesulfonic acid + Reduced FMN + Oxygen <=> FMN + Sulfite + H2O + Formaldehyde (R10206, EC 1.14.14.34, 1.14.14.5). Catalysed by FMN reductase: H1R19_17735, H1R19_19710, H1R19_22070; alkanesulfonate monooxygenase: H1R19_07675.
  Cob(I)yrinate a,c diamide <=> Adenosyl cobyrinate a,c diamide. Cob(I)yrinate a,c diamide + ATP <=> Adenosyl cobyrinate a,c diamide + Triphosphate (R05220, EC 2.5.1.17). Catalysed by cob(I)alamin adenosyltransferase: H1R19_09320; cob(I)alamin adenosyltransferase: cobO.
  1-(5'-Phosphoribosyl)-5-amino-4-imidazolecarboxamide <=> 5-Amino-4-imidazolecarboxyamide. 1-(5'-Phosphoribosyl)-5-amino-4-imidazolecarboxamide + Diphosphate <=> 5-Amino-4-imidazolecarboxyamide + 5-Phospho-alpha-D-ribose 1-diphosphate (R04378, EC 2.4.2.7). Catalysed by adenine phosphoribosyltransferase: H1R19_11140.
  Inosine <=> Hypoxanthine. Inosine + H2O <=> Hypoxanthine + D-Ribose (R01770, EC 3.2.2.1). Catalysed by purine nucleosidase: H1R19_11665.
  Hypoxanthine <=> Deoxyinosine. Deoxyinosine + Orthophosphate <=> Hypoxanthine + 2-Deoxy-D-ribose 1-phosphate (R02748, EC 2.4.2.1). Catalysed by purine-nucleoside phosphorylase: H1R19_08650.
  IMP <=> Hypoxanthine. IMP + Diphosphate <=> Hypoxanthine + 5-Phospho-alpha-D-ribose 1-diphosphate (R01132, EC 2.4.2.8). Catalysed by hypoxanthine phosphoribosyltransferase: hpt.
  IMP <=> GMP. IMP + Ammonia + NADP+ <=> GMP + NADPH + H+ (R01134, EC 1.7.1.7). Catalysed by GMP reductase: H1R19_13255.
  Dimethylallyl diphosphate <=> tRNA containing 6-isopentenyladenosine. Dimethylallyl diphosphate + tRNA adenine <=> Diphosphate + tRNA containing 6-isopentenyladenosine (R01122, EC 2.5.1.75). Catalysed by tRNA dimethylallyltransferase: miaA (H1R19_10620).
  3-Methyl-2-oxobutanoic acid <=> L-Valine. L-Valine + Pyruvate <=> 3-Methyl-2-oxobutanoic acid + L-Alanine (R01215, EC 2.6.1.66). Catalysed by alanine-synthesizing transaminase: H1R19_20685.
  3-Methyl-2-oxobutanoic acid <=> L-Valine. L-Valine + H2O + NAD+ <=> 3-Methyl-2-oxobutanoic acid + Ammonia + NADH + H+ (R01434, EC 1.4.1.9). Catalysed by leucine dehydrogenase: H1R19_17445.
  3-Methyl-2-oxobutanoic acid <=> [Dihydrolipoyllysine-residue (2-methylpropanoyl)transferase] S-(2-methylpropanoyl)dihydrolipoyllysine. 3-Methyl-2-oxobutanoic acid + Enzyme N6-(lipoyl)lysine <=> [Dihydrolipoyllysine-residue (2-methylpropanoyl)transferase] S-(2-methylpropanoyl)dihydrolipoyllysine + CO2 (R01701, EC 1.2.4.4). Catalysed by 2-oxoisovalerate dehydrogenase E1 component subunit alpha: H1R19_17440; 2-oxoisovalerate dehydrogenase E1 component subunit beta: H1R19_17435.
  2-Oxobutanoate <=> 2-(alpha-Hydroxypropyl)thiamine diphosphate. 2-Oxobutanoate + Thiamin diphosphate <=> 2-(alpha-Hydroxypropyl)thiamine diphosphate + CO2 (R10996, EC 1.2.4.4). Catalysed by 2-oxoisovalerate dehydrogenase E1 component subunit alpha: H1R19_17440; 2-oxoisovalerate dehydrogenase E1 component subunit beta: H1R19_17435.
  2-(alpha-Hydroxypropyl)thiamine diphosphate <=> Enzyme N6-(S-propyldihydrolipoyl)lysine. 2-(alpha-Hydroxypropyl)thiamine diphosphate + Enzyme N6-(lipoyl)lysine <=> Enzyme N6-(S-propyldihydrolipoyl)lysine + Thiamin diphosphate (R10997, EC 1.2.4.4). Catalysed by 2-oxoisovalerate dehydrogenase E1 component subunit alpha: H1R19_17440; 2-oxoisovalerate dehydrogenase E1 component subunit beta: H1R19_17435.
  (S)-3-Methyl-2-oxopentanoic acid <=> L-Isoleucine. L-Isoleucine + NAD+ + H2O <=> (S)-3-Methyl-2-oxopentanoic acid + Ammonia + NADH + H+ (R02196, EC 1.4.1.9). Catalysed by leucine dehydrogenase: H1R19_17445.
  (S)-3-Methyl-2-oxopentanoic acid <=> [Dihydrolipoyllysine-residue (2-methylpropanoyl)transferase] S-(2-methylbutanoyl)dihydrolipoyllysine. (S)-3-Methyl-2-oxopentanoic acid + Enzyme N6-(lipoyl)lysine <=> [Dihydrolipoyllysine-residue (2-methylpropanoyl)transferase] S-(2-methylbutanoyl)dihydrolipoyllysine + CO2 (R04225, EC 1.2.4.4). Catalysed by 2-oxoisovalerate dehydrogenase E1 component subunit alpha: H1R19_17440; 2-oxoisovalerate dehydrogenase E1 component subunit beta: H1R19_17435.
  (S)-2-Methylbutanoyl-CoA <=> [Dihydrolipoyllysine-residue (2-methylpropanoyl)transferase] S-(2-methylbutanoyl)dihydrolipoyllysine. (S)-2-Methylbutanoyl-CoA + Enzyme N6-(dihydrolipoyl)lysine <=> CoA + [Dihydrolipoyllysine-residue (2-methylpropanoyl)transferase] S-(2-methylbutanoyl)dihydrolipoyllysine (R03174, EC 2.3.1.168). Catalysed by 2-oxoisovalerate dehydrogenase E2 component (dihydrolipoyl transacylase): H1R19_17430.
  D-Fructose <=> D-Fructose 6-phosphate. ATP + D-Fructose <=> ADP + D-Fructose 6-phosphate (R00760, EC 2.7.1.4). Catalysed by fructokinase: H1R19_06145.
  D-Fructose 1-phosphate <=> Glycerone phosphate. D-Fructose 1-phosphate <=> Glycerone phosphate + D-Glyceraldehyde (R02568, EC 4.1.2.13). Catalysed by fructose-bisphosphate aldolase, class II: fbaA.
  D-Fructose 1-phosphate <=> D-Fructose 1,6-bisphosphate. ATP + D-Fructose 1-phosphate <=> ADP + D-Fructose 1,6-bisphosphate (R13203, EC 2.7.1.56). Catalysed by 1-phosphofructokinase: pfkB (H1R19_10645).
  D-Fructose <=> D-Fructose 1-phosphate. Protein N(pi)-phospho-L-histidine + D-Fructose <=> Protein histidine + D-Fructose 1-phosphate (R03232, EC 2.7.1.202). Catalysed by fructose PTS system EIIBC or EIIC component: H1R19_10640.
  beta-D-Glucose <=> beta-D-Glucose 6-phosphate. ATP + beta-D-Glucose <=> ADP + beta-D-Glucose 6-phosphate (R01600, EC 2.7.1.2). Catalysed by glucokinase: H1R19_14675.
  beta-D-Glucose <=> beta-D-Glucose 6-phosphate. Polyphosphate + beta-D-Glucose <=> Polyphosphate + beta-D-Glucose 6-phosphate (R02187, EC 2.7.1.63). Catalysed by polyphosphate glucokinase: H1R19_10775.
  CTP <=> CMP. CTP + H2O <=> CMP + Diphosphate (R00515, EC 3.6.1.9, 3.6.1.-). Catalysed by nucleoside triphosphate diphosphatase: H1R19_07585; nucleoside triphosphate pyrophosphatase: maf (H1R19_08915).
  CMP <=> Cytidine. CMP + H2O <=> Cytidine + Orthophosphate (R00511, EC 3.1.3.5). Catalysed by 5'-nucleotidase: H1R19_08860.
  Cytidine <=> Uridine. Cytidine + H2O <=> Uridine + Ammonia (R01878, EC 3.5.4.5). Catalysed by cytidine deaminase: H1R19_08610.
  Uracil <=> Cytosine. Cytosine + H2O <=> Uracil + Ammonia (R00974, EC 3.5.4.1). Catalysed by cytosine/creatinine deaminase: H1R19_19670.
  CDP <=> CMP. ATP + CMP <=> ADP + CDP (R00512, EC 2.7.4.25). Catalysed by CMP/dCMP kinase: H1R19_13515.
  dCTP <=> dUTP. dCTP + H2O <=> dUTP + Ammonia (R02325, EC 3.5.4.13). Catalysed by dCTP deaminase: H1R19_20725.
  dUDP <=> dUMP. ATP + dUMP <=> ADP + dUDP (R02098, EC 2.7.4.9). Catalysed by dTMP kinase: H1R19_17260.
  L-Lysine <=> (3S)-3,6-Diaminohexanoate (R00461, EC 5.4.3.2). Catalysed by lysine 2,3-aminomutase: H1R19_01295.
  L-Serine <=> L-Cysteine. L-Serine + Hydrogen sulfide <=> L-Cysteine + H2O (R00891, EC 4.2.1.22). Catalysed by cystathionine beta-synthase: H1R19_07865.
  L-Serine <=> 5,10-Methylenetetrahydromethanopterin. L-Serine + 5,6,7,8-Tetrahydromethanopterin <=> 5,10-Methylenetetrahydromethanopterin + Glycine + H2O (R09099, EC 2.1.2.1). Catalysed by glycine hydroxymethyltransferase: H1R19_08000, H1R19_09260.
  Chitobiose <=> N-Acetyl-D-glucosamine. Chitobiose + H2O <=> 2 N-Acetyl-D-glucosamine (R00022, EC 3.2.1.52). Catalysed by beta-N-acetylhexosaminidase: H1R19_21190.
  Uroporphyrinogen I <=> Coproporphyrinogen I. Uroporphyrinogen I <=> Coproporphyrinogen I + 4 CO2 (R04972, EC 4.1.1.37). Catalysed by uroporphyrinogen decarboxylase: hemE.
  Protoporphyrin <=> Magnesium protoporphyrin. ATP + Protoporphyrin + Magnesium cation + H2O <=> ADP + Orthophosphate + Magnesium protoporphyrin + 2 H+ (R03877, EC 6.6.1.1). Catalysed by magnesium chelatase subunit D: H1R19_10270; magnesium chelatase subunit I: H1R19_06800.
  Heme <=> Heme O. Heme + H2O + trans,trans-Farnesyl diphosphate <=> Heme O + Diphosphate (R07411, EC 2.5.1.141). Catalysed by heme o synthase: H1R19_11465.
  Heme O <=> Heme A. Heme O + H2O + 2 Acceptor <=> Heme A + 2 Reduced acceptor (R07412, EC 1.17.99.9). Catalysed by heme a synthase: H1R19_11480.
  Heme <=> Biliverdin. Heme + 6 Reduced ferredoxin + 3 Oxygen + 6 H+ <=> Biliverdin + Fe2+ + CO + 6 Oxidized ferredoxin + 3 H2O (R11579, EC 1.14.15.20). Catalysed by heme oxygenase (biliverdin-producing, ferredoxin): H1R19_14895.
  Hydroxyproline <=> L-1-Pyrroline-3-hydroxy-5-carboxylate. Hydroxyproline + NAD+ <=> L-1-Pyrroline-3-hydroxy-5-carboxylate + NADH + H+ (R03291, EC 1.5.1.2). Catalysed by pyrroline-5-carboxylate reductase: proC.
  Hydroxyproline <=> L-1-Pyrroline-3-hydroxy-5-carboxylate. Hydroxyproline + NADP+ <=> L-1-Pyrroline-3-hydroxy-5-carboxylate + NADPH + H+ (R03293, EC 1.5.1.2). Catalysed by pyrroline-5-carboxylate reductase: proC.
  alpha-D-Ribose 1-phosphate <=> D-Ribose 5-phosphate (R01057, EC 5.4.2.2). Catalysed by phosphoglucomutase: H1R19_16615.
  UMP <=> UTP. UTP + H2O <=> UMP + Diphosphate (R00662, EC 3.6.1.9, 3.6.1.-). Catalysed by nucleoside triphosphate diphosphatase: H1R19_07585; nucleoside triphosphate pyrophosphatase: maf.
  UMP <=> Uridine. UMP + H2O <=> Uridine + Orthophosphate (R00963, EC 3.1.3.5). Catalysed by 5'-nucleotidase: H1R19_08860.
  UMP <=> Uracil. UMP + Diphosphate <=> Uracil + 5-Phospho-alpha-D-ribose 1-diphosphate (R00966, EC 2.4.2.9). Catalysed by uracil phosphoribosyltransferase: upp (H1R19_08640), upp (H1R19_13100); pyrimidine operon attenuation protein / uracil phosphoribosyltransferase: pyrR (H1R19_11270).
  Thiamin diphosphate <=> Thiamin monophosphate. Thiamin diphosphate + H2O <=> Thiamin monophosphate + Orthophosphate (R00615, EC 3.6.1.-). Catalysed by ribosome biogenesis GTPase / thiamine phosphate phosphatase: rsgA.
  Thiamin diphosphate <=> Thiamin triphosphate. Thiamin diphosphate + ADP <=> Thiamin triphosphate + AMP (R11319, EC 2.7.4.3). Catalysed by adenylate kinase: H1R19_17505.
  Inositol 1-phosphate <=> myo-Inositol. Inositol 1-phosphate + H2O <=> myo-Inositol + Orthophosphate (R01185, EC 3.1.3.25). Catalysed by myo-inositol-1(or 4)-monophosphatase: H1R19_10780, H1R19_14250.
  1-Phosphatidyl-D-myo-inositol <=> Phosphatidyl-myo-inositol monomannoside. GDP-D-mannose + 1-Phosphatidyl-D-myo-inositol <=> GDP + Phosphatidyl-myo-inositol monomannoside (R12038, EC 2.4.1.345). Catalysed by phosphatidyl-myo-inositol alpha-mannosyltransferase: H1R19_11060.
  Triacylated phosphatidyl-myo-inositol monomannoside <=> Triacylated phosphatidyl-myo-inositol dimannoside. GDP-D-mannose + Triacylated phosphatidyl-myo-inositol monomannoside <=> GDP + Triacylated phosphatidyl-myo-inositol dimannoside (R12041, EC 2.4.1.346). Catalysed by phosphatidyl-myo-inositol dimannoside synthase: H1R19_14705.
  Phosphatidyl-myo-inositol monomannoside <=> Phosphatidyl-myo-inositol dimannoside. GDP-D-mannose + Phosphatidyl-myo-inositol monomannoside <=> GDP + Phosphatidyl-myo-inositol dimannoside (R12040, EC 2.4.1.346). Catalysed by phosphatidyl-myo-inositol dimannoside synthase: H1R19_14705.
  Menaquinone <=> Menaquinol. Menaquinone + H+ + NADH <=> Menaquinol + NAD+ (R02964, EC 1.6.5.2). Catalysed by NAD(P)H dehydrogenase (quinone): H1R19_15175.
  2-Polyprenyl-6-methoxy-1,4-benzoquinone <=> 2-Polyprenyl-3-methyl-6-methoxy-1,4-benzoquinone. 2-Polyprenyl-6-methoxy-1,4-benzoquinone + S-Adenosyl-L-methionine <=> 2-Polyprenyl-3-methyl-6-methoxy-1,4-benzoquinone + S-Adenosyl-L-homocysteine (R08774). Catalysed by demethylmenaquinone methyltransferase / 2-methoxy-6-polyprenyl-1,4-benzoquinol methylase: H1R19_04850.
  Links Ubiquinol and Ubiquinone. 2 Ubiquinol + Oxygen + 4 H+ <=> 2 Ubiquinone + 2 H2O + 4 H+ (R11325, EC 7.1.1.7). Catalysed by cytochrome bd ubiquinol oxidase subunit I: H1R19_04210; cytochrome bd ubiquinol oxidase subunit II: cydB (H1R19_04215).
  meso-2,6-Diaminoheptanedioate <=> UDP-N-acetylmuramoyl-L-alanyl-gamma-D-glutamyl-meso-2,6-diaminopimelate. ATP + UDP-N-acetylmuramoyl-L-alanyl-D-glutamate + meso-2,6-Diaminoheptanedioate <=> ADP + Orthophosphate + UDP-N-acetylmuramoyl-L-alanyl-gamma-D-glutamyl-meso-2,6-diaminopimelate (R02788, EC 6.3.2.13). Catalysed by UDP-N-acetylmuramoyl-L-alanyl-D-glutamate--2,6-diaminopimelate ligase: H1R19_14580, H1R19_19620.
  UDP-N-acetylmuramoyl-L-alanyl-gamma-D-glutamyl-meso-2,6-diaminopimelate <=> UDP-N-acetylmuramoyl-L-alanyl-D-glutamyl-6-carboxy-L-lysyl-D-alanyl-D-alanine. ATP + UDP-N-acetylmuramoyl-L-alanyl-gamma-D-glutamyl-meso-2,6-diaminopimelate + D-Alanyl-D-alanine <=> ADP + Orthophosphate + UDP-N-acetylmuramoyl-L-alanyl-D-glutamyl-6-carboxy-L-lysyl-D-alanyl-D-alanine (R04617, EC 6.3.2.10). Catalysed by UDP-N-acetylmuramoyl-tripeptide--D-alanyl-D-alanine ligase: H1R19_01800.
  UDP-N-acetylmuramoyl-L-alanyl-D-glutamyl-6-carboxy-L-lysyl-D-alanyl-D-alanine <=> Undecaprenyl-diphospho-N-acetylmuramoyl-L-alanyl-D-glutamyl-meso-2,6-diaminopimeloyl-D-alanyl-D-alanine. UDP-N-acetylmuramoyl-L-alanyl-D-glutamyl-6-carboxy-L-lysyl-D-alanyl-D-alanine + di-trans,poly-cis-Undecaprenyl phosphate <=> UMP + Undecaprenyl-diphospho-N-acetylmuramoyl-L-alanyl-D-glutamyl-meso-2,6-diaminopimeloyl-D-alanyl-D-alanine (R05630, EC 2.7.8.13). Catalysed by phospho-N-acetylmuramoyl-pentapeptide-transferase: H1R19_14570.
